One subsystem of AGORA2 Enterococcus faecalis B2593, a genome-scale metabolic model of Enterococcus faecalis B2593, version 2.01: 22 reactions and 16 genes.

1. Carbamoyl-Phosphate Synthase (Glutamine-Hydrolysing), EC 6.3.5.5
   2 ATP + L-glutamine + H2O + Bicarbonate => 2 ADP + Carbamoyl phosphate + L-glutamate + 2 H+ + phosphate  (cytosol)
   Genes: 1157360.3.1995_1.peg or 1157360.3.1996_4.peg

2. aspartate carbamoyltransferase, EC 2.1.3.2
   L-aspartate + Carbamoyl phosphate => N-Carbamoyl-L-aspartate + H+ + phosphate  (cytosol)
   Genes: 1157360.3.1998_5.peg

3. Dihydroorotase, EC 3.5.2.3
   (S)-dihydroorotate + H2O <=> N-Carbamoyl-L-aspartate + H+  (cytosol)
   Genes: 1157360.3.1997_6.peg

4. CTP Synthase (Glutamine), EC 6.3.4.2
   ATP + L-glutamine + H2O + UTP => ADP + CTP + L-glutamate + 2 H+ + phosphate  (cytosol)
   Genes: 1157360.3.1451_19.peg

5. Fumarate dependent DHORD, EC 1.3.98.1
   (S)-dihydroorotate + Fumarate => Orotate + Succinate  (cytosol)
   Genes: 1157360.3.2703_8.peg or 1157360.3.618_9.peg

6. Orotidine-5-phosphate pyrophosphate phosphoribosyltransferase, EC 2.4.2.10
   Orotate + 5-Phospho-alpha-D-ribose 1-diphosphate => Orotidine 5-phosphate + Diphosphate  (cytosol)
   Genes: 1157360.3.1991_13.peg

7. Orotidine-5-Phosphate Decarboxylase, EC 4.1.1.23
   H+ + Orotidine 5-phosphate => CO2 + UMP  (cytosol)
   Genes: 1157360.3.1992_14.peg

8. Uridine Kinase (ATP:Uridine), EC 2.7.1.213, 2.7.1.48
   ATP + Uridine => ADP + H+ + UMP  (cytosol)
   Genes: SA5_RS09950

9. cytidine kinase (dCTP:Cytidine), EC 2.7.1.48
   Cytidine + dCTP => CMP + dCDP + H+  (cytosol)
   Genes: SA5_RS09950

10. cytidine kinase (dUTP:Cytidine), EC 2.7.1.48
   Cytidine + dUTP => CMP + dUDP + H+  (cytosol)
   Genes: SA5_RS09950

11. cytidine kinase (dATP:Cytidine), EC 2.7.1.48
   Cytidine + dATP => CMP + dADP + H+  (cytosol)
   Genes: SA5_RS09950

12. cytidine kinase (dGTP:Cytidine), EC 2.7.1.48
   Cytidine + dGTP => CMP + dGDP + H+  (cytosol)
   Genes: SA5_RS09950

13. cytidine kinase (dTTP:Cytidine), EC 2.7.1.48
   Cytidine + dTTP => CMP + dTDP + H+  (cytosol)
   Genes: SA5_RS09950

14. uridine kinase (GTP:Uridine), EC 2.7.1.48
   GTP + Uridine => GDP + H+ + UMP  (cytosol)
   Genes: SA5_RS09950

15. uridine kinase (ITP:Uridine), EC 2.7.1.48
   ITP(3-) + Uridine => H+ + IDP(3-) + UMP  (cytosol)
   Genes: SA5_RS09950

16. uridine kinase (UTP:Uridine), EC 2.7.1.48
   Uridine + UTP => H+ + UDP + UMP  (cytosol)
   Genes: SA5_RS09950

17. uridine kinase (dCTP:Uridine), EC 2.7.1.48
   dCTP + Uridine => dCDP + H+ + UMP  (cytosol)
   Genes: SA5_RS09950

18. uridine kinase (dUTP:Uridine), EC 2.7.1.48
   dUTP + Uridine => dUDP + H+ + UMP  (cytosol)
   Genes: SA5_RS09950

19. uridine kinase (dATP:Uridine), EC 2.7.1.48
   dATP + Uridine => dADP + H+ + UMP  (cytosol)
   Genes: SA5_RS09950

20. uridine kinase (dGTP:Uridine), EC 2.7.1.48
   dGTP + Uridine => dGDP + H+ + UMP  (cytosol)
   Genes: SA5_RS09950

21. uridine kinase (dTTP:Uridine), EC 2.7.1.48
   dTTP + Uridine => dTDP + H+ + UMP  (cytosol)
   Genes: SA5_RS09950

22. yUMP synthetase, EC 4.2.1.70
   alpha-D-Ribose 5-phosphate + uracil <=> H2O + Pseudouridine 5-phosphate  (cytosol)
   Genes: ((SA5_RS06990 or SA5_RS04565) and SA5_RS12280) or (unknown gene and SA5_RS09220 and SA5_RS14350 and SA5_RS13485 and unknown genes

Genes: 1157360.3.1998_5.peg, 1157360.3.1995_1.peg, 1157360.3.1996_4.peg, 1157360.3.1451_19.peg, 1157360.3.2703_8.peg, 1157360.3.618_9.peg, 1157360.3.1997_6.peg, 1157360.3.1992_14.peg, 1157360.3.1991_13.peg, SA5_RS09950, SA5_RS06990, SA5_RS04565, SA5_RS12280, SA5_RS09220, SA5_RS14350, SA5_RS13485

Subsystem: Pyrimidine synthesis